ecModel_batch (SysBioChalmers/EnzymeConstrained_humanModels), a genome-scale metabolic model of Homo sapiens: subsystems with one or two reactions

- 10 CoA + 10 H2O + 10 NAD+ + 10 O2 + tricosanoyl-CoA -> 10 acetyl-CoA + 10 H+ + 10 H2O2 + 10 NADH + propanoyl-CoA in the peroxisome. HMR 3056, no gene assigned.
Subsystem: Beta oxidation of odd-chain fatty acids (peroxisomal)

- H2O + CoA -> Pi + dephospho-CoA in the extracellular. Lysosomal Acid Phosphorylase (CoA), no gene assigned.
Subsystem: CoA catabolism

- ATP + CoA + benzoate -> AMP + PPi + Benzoyl Coenzyme A in the mitochondria. Benzoyl Coenzyme A Formation, no gene assigned.
- glycine + Benzoyl Coenzyme A -> CoA + H+ + hippurate in the mitochondria. Hippurate (Benzoylglycinate) Formation, no gene assigned.
Subsystem: Hippurate metabolism

- FAD + H2O + 4.2735e-07 prot_P22413 -> AMP + 2 H+ + FMN in the extracellular. FAD Diphosphatase (No1), encoded by ENPP1.
- 4 Fe2+ [cytosol] + 4 H+ [cytosol] + O2 [cytosol] + 2.1204e-05 prot_Q9BQS7 [extracellular] -> 4 Fe3+ [cytosol] + 2 H2O [cytosol]. Ferroxidase (No1), encoded by HEPH.
Subsystem: Vitamin B2 metabolism